AGORA2 Mycobacterium abscessus M115: Inositol phosphate metabolism
Organism: Mycobacterium abscessus M115
4 reactions and 2 genes.
Reactions are grouped by the subsystem they have in other AGORA2 strains.

1. Myo-inositol-1-phosphate isomerase, EC 5.5.1.4
   1D-myo-inositol 1-phosphate(2-) <-> D-Glucose 6-phosphate  (cytoplasm)
   Genes: UUM_RS0105885

2. Myo-Inositol 1-Phosphatase, EC 3.1.3.25
   H2O + 1D-myo-inositol 1-phosphate(2-) -> myo-inositol + phosphate  (cytoplasm)
   Genes: UUM_RS0109070

3. Myo-Inositol 3-Phosphatase, EC 3.1.3.25
   H2O + 1D-myo-inositol 3-phosphate(2-) -> myo-inositol + phosphate  (cytoplasm)
   Genes: UUM_RS0109070

4. Myo-Inositol 4-Phosphatase, EC 3.1.3.25
   H2O + 1D-myo-inositol 4-phosphate(2-) -> myo-inositol + phosphate  (cytoplasm)
   Genes: UUM_RS0109070